Empty model structure (qLSLab/integrate): Transport
Organism: an organism or community that the file does not name
24 reactions and 72 genes.
The model file names no subsystems; reactions are grouped by the subsystem or pathway that their identifiers have in BiGG, VMH, KEGG or MetaCyc, so a group may be only a fragment of its pathway.

- riboflavinx [extracellular] -> riboflavinc [cytosol]. EXRiboflavin, no gene assigned. Closed in the default model.
- FADm [mitochondrium] + FADH2c [cytosol] -> FADc [cytosol] + FADH2m [mitochondrium]. TransportFAD, no gene assigned.
- folatex [extracellular] -> folatec [cytosol]. ExFolate, encoded by G_ENSG00000110195 or G_ENSG00000110203 or G_ENSG00000165457.
- lactatec [cytosol] -> lactatex [extracellular]. DmLact, encoded by G_ENSG00000100156 or G_ENSG00000118596 or G_ENSG00000141526 or G_ENSG00000155380 or G_ENSG00000256870.
- biomassc [cytosol] -> biomassx [extracellular]. DmBiomass, no gene assigned.
- 2oxobutyratec [cytosol] -> 2oxobutyratex [extracellular]. Dm2oxobutyrate, no gene assigned.
- GSSGm [mitochondrium] -> GSSGx [extracellular]. DmGSSG, no gene assigned.
- glutamatec [cytosol] -> glutamatex [extracellular]. DmGlu, encoded by G_ENSG00000188338. Closed in the default model.
- alaninec [cytosol] -> alaninex [extracellular]. DmAla, encoded by G_ENSG00000003989 or G_ENSG00000017483 or G_ENSG00000111371 or G_ENSG00000123643 or G_ENSG00000134294 or G_ENSG00000139209 or G_ENSG00000139514 or G_ENSG00000165349 or G_ENSG00000180773 or G_ENSG00000186335 or G_ENSG00000188338 or G_ENSG00000268104 or (G_ENSG00000130234 and G_ENSG00000174358) or (G_ENSG00000147003 and G_ENSG00000164363) or (G_ENSG00000147003 and G_ENSG00000174358).
- aspartatec [cytosol] -> aspartatex [extracellular]. DmAsp, encoded by G_ENSG00000079215 or G_ENSG00000105143 or G_ENSG00000106688 or G_ENSG00000110436 or G_ENSG00000162383.
- palmitatec [cytosol] -> palmitatex [extracellular]. DmPalm, encoded by G_ENSG00000125166 or G_ENSG00000130304 or G_ENSG00000135218 or G_ENSG00000167114.
- sulfitem [mitochondrium] -> sulfitex [extracellular]. ExSulfitem, no gene assigned.
- cystinex [extracellular] + glutamatec [cytosol] -> cystinec [cytosol] + glutamatex [extracellular]. ExCystineGlu, no gene assigned.
- cystinex [extracellular] + serinec [cytosol] -> cystinec [cytosol] + serinex [extracellular]. ExCystineSer, no gene assigned.
- CMPx [extracellular] -> CMPc [cytosol]. CMPuptake, no gene assigned.
- UMPx [extracellular] -> UMPc [cytosol]. UMPuptake, no gene assigned.
- bAlac [cytosol] -> bAla [extracellular]. Transport_ala_B_c_e, no gene assigned.
- octanoyl_ACP [extracellular] -> octanoyl_ACP [cytosol]. Transport_octanoyl_ACP_c_e, no gene assigned. Closed in the default model.
- hcarnc [cytosol] -> Homocarnosine [extracellular]. HC00576 Transport, no gene assigned.
- 4aminobutyratec [cytosol] -> 4-Aminobutanoate [extracellular]. 4abut Transport, no gene assigned.
- 4.75 Hm [mitochondrium] + NADHm [mitochondrium] + 0.05 O2m [mitochondrium] + 0.95 ubiquinonem [mitochondrium] -> 3.8 Hc [cytosol] + NADm [mitochondrium] + 0.05 superoxideAnionm [mitochondrium] + 0.95 ubiquinolm [mitochondrium]. Complex1ROS, encoded by G_ENSG00000004779 and G_ENSG00000023228 and G_ENSG00000065518 and G_ENSG00000090266 and G_ENSG00000099795 and G_ENSG00000109390 and G_ENSG00000110717 and G_ENSG00000115286 and G_ENSG00000119013 and G_ENSG00000119421 and G_ENSG00000125356 and G_ENSG00000128609 and G_ENSG00000130414 and G_ENSG00000131495 and G_ENSG00000136521 and G_ENSG00000139180 and G_ENSG00000140990 and G_ENSG00000147123 and G_ENSG00000147684 and G_ENSG00000151366 and G_ENSG00000158864 and G_ENSG00000165264 and G_ENSG00000166136 and G_ENSG00000167792 and G_ENSG00000168653 and G_ENSG00000170906 and G_ENSG00000174886 and G_ENSG00000178127 and G_ENSG00000183648 and G_ENSG00000184983 and G_ENSG00000186010 and G_ENSG00000198695 and G_ENSG00000198763 and G_ENSG00000198786 and G_ENSG00000198840 and G_ENSG00000198886 and G_ENSG00000198888 and G_ENSG00000212907 and G_ENSG00000213619.
- Hc [cytosol] <-> Hx [extracellular]. ExH, no gene assigned.
- 3hydroxybutanoatex [extracellular] + Hx [extracellular] -> 3hydroxybutanoatec [cytosol] + Hc [cytosol]. Ex3HB, no gene assigned.
- 3hydroxybutanoatec [cytosol] + Hc [cytosol] -> 3hydroxybutanoatem [mitochondrium] + Hm [mitochondrium]. Transport3HB_forward, no gene assigned.

Genes: G_ENSG00000004779, G_ENSG00000023228, G_ENSG00000065518, G_ENSG00000090266, G_ENSG00000099795, G_ENSG00000109390, G_ENSG00000110717, G_ENSG00000115286, G_ENSG00000119013, G_ENSG00000119421, G_ENSG00000125356, G_ENSG00000128609, G_ENSG00000130414, G_ENSG00000131495, G_ENSG00000136521, G_ENSG00000139180, G_ENSG00000140990, G_ENSG00000147123, G_ENSG00000147684, G_ENSG00000151366, G_ENSG00000158864, G_ENSG00000165264, G_ENSG00000166136, G_ENSG00000167792, G_ENSG00000168653, G_ENSG00000170906, G_ENSG00000174886, G_ENSG00000178127, G_ENSG00000183648, G_ENSG00000184983, G_ENSG00000186010, G_ENSG00000198695, G_ENSG00000198763, G_ENSG00000198786, G_ENSG00000198840, G_ENSG00000198886, G_ENSG00000198888, G_ENSG00000212907, G_ENSG00000213619, G_ENSG00000110195, G_ENSG00000110203, G_ENSG00000165457, G_ENSG00000100156, G_ENSG00000118596, G_ENSG00000141526, G_ENSG00000155380, G_ENSG00000256870, G_ENSG00000188338, G_ENSG00000003989, G_ENSG00000017483, G_ENSG00000111371, G_ENSG00000123643, G_ENSG00000134294, G_ENSG00000139209, G_ENSG00000139514, G_ENSG00000165349, G_ENSG00000180773, G_ENSG00000186335, G_ENSG00000268104, G_ENSG00000130234, G_ENSG00000174358, G_ENSG00000147003, G_ENSG00000164363, G_ENSG00000079215, G_ENSG00000105143, G_ENSG00000106688, G_ENSG00000110436, G_ENSG00000162383, G_ENSG00000125166, G_ENSG00000130304, G_ENSG00000135218, G_ENSG00000167114